D-Glutamine and D-glutamate metabolism in Lactiplantibacillus plantarum
Subsystem of Lactobacillus plantarum strain Nizo2256 (Tjmoutinho/Lactobacillus), a genome-scale metabolic model of Lactiplantibacillus plantarum. It holds 3 reactions and 3 genes.
The model file names no subsystems; reactions are grouped by the subsystem or pathway that their identifiers have in BiGG, VMH, KEGG or MetaCyc, so a group may be only a fragment of its pathway.

- L-Glutamate <-> D-Glutamate in the cytosol. glutamate racemase (EC 5.1.1.3), encoded by 1590_._227_._peg_._1213 or 1590_._227_._peg_._1944.
- ATP + D-Glutamate + UDP-N-acetylmuramoyl-L-alanine -> ADP + Phosphate + H+ + UDP-N-acetylmuramoyl-L-alanyl-D-glutamate in the cytosol. UDP-N-acetylmuramoyl-L-alanine:D-glutamate ligase(ADP-forming) (EC 6.3.2.9), encoded by 1590_._227_._peg_._1934.
- ATP + L-Alanine + UDP-MurNAc -> ADP + Phosphate + H+ + UDP-N-acetylmuramoyl-L-alanine in the cytosol. UDP-N-acetylmuramate:L-alanine ligase (ADP-forming) (EC 6.3.2.8), no gene assigned.

Genes: 1590_._227_._peg_._1934, 1590_._227_._peg_._1213, 1590_._227_._peg_._1944